One subsystem of HepG2model_modified (SysBioChalmers/EnzymeConstrained_humanModels), a genome-scale metabolic model of an organism or community that the file does not name: 38 reactions and 25 genes.

reaction | equation | compartment | EC | gene rule | PMID
HMR_7200 | L-serine + UDP-xylose → UDP + Xyl-L-Ser | endoplasmic reticulum | 2.4.2.26 | XYLT2 | -
HMR_7202 | UDP-galactose + Xyl-L-Ser → Gal-Xyl-L-Ser + UDP | Golgi apparatus | 2.4.1.133 | B4GALT7 | -
HMR_7203 | Gal-Xyl-L-Ser + UDP-galactose → Gal2-Xyl-L-Ser + UDP | Golgi apparatus | 2.4.1.134 | B3GALT6 | -
HMR_7205 | Gal2-Xyl-L-Ser + UDP-glucuronate → 3-beta-D-glucuronosyl-3-beta-D-galactosyl-4-beta-D-galactosyl-O-beta-D-xylosylprotein + UDP | Golgi apparatus | 2.4.1.135 | B3GAT3 | -
HMR_7206 | 3-beta-D-glucuronosyl-3-beta-D-galactosyl-4-beta-D-galactosyl-O-beta-D-xylosylprotein + UDP-N-acetyl-D-galactosamine → chondroitin sulfate precursor (GalNAc-GlcA-(Gal)2-Xyl-L-Ser (protein)) + UDP | Golgi apparatus | 2.4.1.174 | CSGALNACT1 or CSGALNACT2 | -
HMR_7491 | chondroitin sulfate precursor (GalNAc-GlcA-(Gal)2-Xyl-L-Ser (protein)) + 2 PAPS → chondroitin sulfate A (GalNAc4S-GlcA), B (IdoA2S-GalNAc4S), and E (GalNAc4,6diS-GlcA), precursor 1 + 2 PAP | Golgi apparatus | 2.8.2.5, 2.8.2.35 | CHST12 or CHST14 or CHST13 | -
HMR_7492 | chondroitin sulfate A (GalNAc4S-GlcA), B (IdoA2S-GalNAc4S), and E (GalNAc4,6diS-GlcA), precursor 1 + 2 PAPS → chondroitin sulfate E (GalNAc4,6diS-GlcA), precursor 2 + 2 PAP | Golgi apparatus | 2.8.2.17 | CHST7 | -
HMR_7493 | chondroitin sulfate E (GalNAc4,6diS-GlcA), precursor 2 + UDP-glucuronate → chondroitin sulfate E (GalNAc4,6diS-GlcA), precursor 3 + UDP | Golgi apparatus | 2.4.1.175, 2.4.1.226 | CHPF2 or CHPF or CHSY1 | -
HMR_7494 | chondroitin sulfate E (GalNAc4,6diS-GlcA), precursor 3 + UDP-N-acetylglucosamine → chondroitin sulfate E (GalNAc4,6diS-GlcA), precursor 4 + UDP | Golgi apparatus | 2.4.1.226 | CHPF or CHSY1 or CSGALNACT1 or CSGALNACT2 | -
HMR_7551 | chondroitin sulfate E (GalNAc4,6diS-GlcA), precursor 4 + PAPS → chondroitin sulfate E (GalNAc4,6diS-GlcA), precursor 5a + PAP | Golgi apparatus | - | CHST12 or CHST14 or CHST13 | -
HMR_7553 | chondroitin sulfate E (GalNAc4,6diS-GlcA), precursor 5a + PAPS → chondroitin sulfate E (GalNAc4,6diS-GlcA) proteoglycan + PAP | Golgi apparatus | 2.8.2.17 | CHST7 | -
HMR_7552 | chondroitin sulfate E (GalNAc4,6diS-GlcA), precursor 4 + PAPS → chondroitin sulfate E (GalNAc4,6diS-GlcA), precursor 5b + PAP | Golgi apparatus | 2.8.2.17, 2.8.2.33 | CHST3 or CHST7 or CHST15 | -
HMR_7495 | chondroitin sulfate A (GalNAc4S-GlcA), B (IdoA2S-GalNAc4S), and E (GalNAc4,6diS-GlcA), precursor 1 + UDP-glucuronate → chondroitin sulfate A (GalNAc4S-GlcA) and B (IdoA2S-GalNAc4S), precursor 2 + UDP | Golgi apparatus | 2.4.1.175, 2.4.1.226 | CHPF2 or CHPF or CHSY1 | -
HMR_7496 | chondroitin sulfate A (GalNAc4S-GlcA) and B (IdoA2S-GalNAc4S), precursor 2 + UDP-N-acetylglucosamine → chondroitin sulfate A (GalNAc4S-GlcA) and B (IdoA2S-GalNAc4S), precursor 3 + UDP | Golgi apparatus | 2.4.1.226 | CHPF or CHSY1 or CSGALNACT1 or CSGALNACT2 | -
HMR_7497 | chondroitin sulfate A (GalNAc4S-GlcA) and B (IdoA2S-GalNAc4S), precursor 3 → chondroitin sulfate B (IdoA2S-GalNAc4S), precursor 4 | Golgi apparatus | - | - | -
HMR_7509 | chondroitin sulfate B (IdoA2S-GalNAc4S), precursor 4 + PAPS → chondroitin sulfate B (IdoA2S-GalNAc4s), precursor 5 + PAP | Golgi apparatus | 2.8.2.5, 2.8.2.35 | CHST12 or CHST14 or CHST13 | -
HMR_7498 | chondroitin sulfate A (GalNAc4S-GlcA) and B (IdoA2S-GalNAc4S), precursor 3 + PAPS → chondroitin sulfate A (GalNAc4S-GlcA) proteoglycan + PAP | Golgi apparatus | - | CHST12 or CHST14 or CHST13 | -
HMR_7519 | chondroitin sulfate precursor (GalNAc-GlcA-(Gal)2-Xyl-L-Ser (protein)) + 2 PAPS → chondroitin sulfate C (GalNAc6S-GlcA) and D (GlcNAc6S-GlcA2S), precursor 1 + 2 PAP | Golgi apparatus | 2.8.2.17, 2.8.2.33 | CHST3 or CHST7 or CHST15 | -
HMR_7520 | chondroitin sulfate C (GalNAc6S-GlcA) and D (GlcNAc6S-GlcA2S), precursor 1 + UDP-glucuronate → chondroitin sulfate C (GalNAc6S-GlcA), precursor 2 + UDP | Golgi apparatus | 2.4.1.175, 2.4.1.226 | CHPF2 or CHPF or CHSY1 | -
HMR_7521 | chondroitin sulfate C (GalNAc6S-GlcA), precursor 2 + UDP-N-acetylglucosamine → chondroitin sulfate C (GalNAc6S-GlcA), precursor 3 + UDP | Golgi apparatus | 2.4.1.226 | CHPF or CHSY1 or CSGALNACT1 or CSGALNACT2 | -
HMR_7522 | chondroitin sulfate C (GalNAc6S-GlcA), precursor 3 + PAPS → chondroitin sulfate C (GalNAc6S-GlcA) proteoglycan + PAP | Golgi apparatus | 2.8.2.17, 2.8.2.33 | CHST3 or CHST7 or CHST15 | -
HMR_7534 | chondroitin sulfate C (GalNAc6S-GlcA) and D (GlcNAc6S-GlcA2S), precursor 1 + PAPS → chondroitin sulfate D (GlcNAc6S-GlcA2S) precursor 2 + PAP | Golgi apparatus | 2.8.2.- | UST | -
HMR_7535 | chondroitin sulfate D (GlcNAc6S-GlcA2S) precursor 2 + UDP-glucuronate → chondroitin sulfate D (GlcNAc6S-GlcA2S), precursor 3 + UDP | Golgi apparatus | 2.4.1.175, 2.4.1.226 | CHPF2 or CHPF or CHSY1 | -
HMR_7536 | chondroitin sulfate D (GlcNAc6S-GlcA2S), precursor 3 + UDP-N-acetylglucosamine → chondroitin sulfate D (GlcNAc6S-GlcA2S), precursor 4 + UDP | Golgi apparatus | 2.4.1.226 | CHPF or CHSY1 or CSGALNACT1 or CSGALNACT2 | -
HMR_7537 | chondroitin sulfate D (GlcNAc6S-GlcA2S), precursor 4 + PAPS → chondroitin sulfate D (GlcNAc6S-GlcA2S), precursor 5 + PAP | Golgi apparatus | 2.8.2.17, 2.8.2.33 | CHST3 or CHST7 or CHST15 | -
HMR_7207 | 3-beta-D-glucuronosyl-3-beta-D-galactosyl-4-beta-D-galactosyl-O-beta-D-xylosylprotein + UDP-N-acetylglucosamine → heparan sulfate, precursor 1 + UDP | Golgi apparatus | 2.4.1.223 | EXTL3 or EXTL2 | -
HMR_7208 | heparan sulfate, precursor 1 + UDP-glucuronate → heparan sulfate, precursor 2 + UDP | Golgi apparatus | 2.4.1.224, 2.4.1.225 | EXT2 or EXT1 | -
HMR_7209 | heparan sulfate, precursor 2 + UDP-N-acetylglucosamine → heparan sulfate, precursor 3 + UDP | Golgi apparatus | 2.4.1.223, 2.4.1.224, 2.4.1.225 | EXTL3 or EXT2 or EXT1 | -
HMR_7210 | heparan sulfate, precursor 3 + UDP-glucuronate → heparan sulfate, precursor 4 + UDP | Golgi apparatus | 2.4.1.224, 2.4.1.225 | EXT2 or EXT1 | -
HMR_7211 | heparan sulfate, precursor 4 + UDP-N-acetylglucosamine → heparan sulfate, precursor 5 + UDP | Golgi apparatus | 2.4.1.223, 2.4.1.224, 2.4.1.225 | EXTL3 or EXT2 or EXT1 | -
HMR_7212 | heparan sulfate, precursor 5 + UDP-glucuronate → heparan sulfate, precursor 6 + UDP | Golgi apparatus | 2.4.1.224, 2.4.1.225 | EXT2 or EXT1 | -
HMR_7213 | heparan sulfate, precursor 6 + UDP-N-acetylglucosamine → heparan sulfate, precursor 7 + UDP | Golgi apparatus | 2.4.1.223, 2.4.1.224, 2.4.1.225 | EXTL3 or EXT2 or EXT1 | -
HMR_7214 | heparan sulfate, precursor 7 + UDP-glucuronate → heparan sulfate, precursor 8 + UDP | Golgi apparatus | 2.4.1.224, 2.4.1.225 | EXT2 or EXT1 | -
HMR_7215 | heparan sulfate, precursor 8 + UDP-N-acetylglucosamine → heparan sulfate, precursor 9 + UDP | Golgi apparatus | 2.4.1.223, 2.4.1.224, 2.4.1.225 | EXTL3 or EXT2 or EXT1 | -
HMR_7216 | 4 H2O + heparan sulfate, precursor 9 + 4 PAPS → 4 acetate + heparan sulfate, precursor 10 + 4 PAP | Golgi apparatus | 2.8.2.8 | NDST1 or NDST2 | -
HMR_7217 | heparan sulfate, precursor 10 → heparan sulfate, precursor 11 | Golgi apparatus | 5.1.3.17 | GLCE | -
HMR_7218 | heparan sulfate, precursor 11 + 2 PAPS → heparan sulfate, precursor 12 + 2 PAP | Golgi apparatus | 2.8.2.- | HS2ST1 | -
HMR_7219 | heparan sulfate, precursor 12 + 3 PAPS → heparan sulfate, precursor 13 + 3 PAP | Golgi apparatus | 2.8.2.- | HS6ST1 | -

Subsystem: Chondroitin / heparan sulfate biosynthesis